1170318.3 (emmamglass/PATHGENN): Sulfur metabolism
Organism: Cutibacterium avidum 44067
4 reactions and 4 genes.
The model file names no subsystems; reactions are grouped by the subsystem or pathway that their identifiers have in BiGG, VMH, KEGG or MetaCyc, so a group may be only a fragment of its pathway.
Identifiers like pra:PALO_00950 are KEGG genes, often of other species, which seem to stand in for this genome's matching genes.

1. thiosulfate:cyanide sulfurtranserase (rxn01416_c), EC 2.8.1.1
   HCN + H2S2O3 ⇌ Thiocyanate + Sulfite + H+  (cytosol)
   Genes: pra:PALO_00950 or aji:C0Z10_11870 or hta:BVU17_12660

2. thiosulfate:6-decylubiquinone oxidoreductase (rxn04961_c), EC 1.8.5.2
   Decylubiquinone + 2 H2S2O3 ⇌ Decylubiquinol + Tetrathionate  (cytosol)
   Genes: hpel:HZS54_03785

3. L-Homocysteine Hydrogen-Sulfide-Lyase (Deaminating; 2-Oxobutanoate-Forming) (rxn00949_c), EC 4.4.1.2
   H2O + Homocysteine → NH3 + H+ + 2-Oxobutyrate + H2S  (cytosol)

4. rxn40040_c
   5 H2O + 8 Cytochrome c3+ + H2S2O3 ⇌ 2 Sulfate + 11 H+ + 8 Cytochrome c2+  (cytosol)